One subsystem of MGYG000316425.gff (ParkinsonLab/ChickenGIT_modeling), a genome-scale metabolic model of an organism or community that the file does not name: 4 reactions.
The model file names no subsystems; reactions are grouped by the subsystem or pathway that their identifiers have in BiGG, VMH, KEGG or MetaCyc, so a group may be only a fragment of its pathway.

1. UTP:N-acetyl-alpha-D-glucosamine-1-phosphate uridylyltransferase, EC 2.7.7.23
   N-Acetyl-D-glucosamine1-phosphate + UTP <=> PPi + UDP-N-acetylglucosamine  (cytosol)

2. UDP-N-acetyl-D-glucosamine 2-epimerase, EC 5.1.3.14
   UDP-N-acetylglucosamine <=> UDP-N-acetyl-D-mannosamine  (cytosol)

3. Acetyl-CoA:D-glucosamine-6-phosphate N-acetyltransferase, EC 2.3.1.4
   Acetyl-CoA + D-Glucosamine phosphate => H+ + CoA + N-Acetyl-D-glucosamine 6-phosphate  (cytosol)

4. UDP-N-acetylmuramate:NADP+ oxidoreductase, EC 1.3.1.98, 1.1.1.158
   H+ + UDP-N-acetylglucosamine enolpyruvate + NADH => NAD + UDP-MurNAc  (cytosol)

Subsystem: Amino sugar and nucleotide sugar metabolism